iPAE1146_Fatty_acid_biosynthesis (jmueller95/SystemsBiology2019): Fatty acid biosynthesis
Organism: Pseudomonas aeruginosa PAO1
147 reactions and 21 genes.

- NADP + (R)-3-Hydroxydecanoyl-[acyl-carrier protein] <=> H+ + NADPH + 3-oxodecanoyl-acp in the cytoplasm. (3R)-3-Hydroxydecanoyl-[acyl-carrier-protein]:NADP+ oxidoreductase (EC 1.1.1.100, 2.3.1.85, 2.3.1.86), encoded by fabA [PA1610].
- NADP + (R)-3-Hydroxybutanoyl-[acyl-carrier protein] <=> H+ + NADPH + Acetoacetyl-ACP in the cytoplasm. (3R)-3-Hydroxybutanoyl-[acyl-carrier protein]:NADP+ oxidoreductase (EC 1.1.1.100, 2.3.1.85, 2.3.1.86), encoded by fabG [PA2967].
- NADP + D-3-Hydroxyhexanoyl-[acp] <=> H+ + NADPH + 3-Oxohexanoyl-[acp] in the cytoplasm. (3R)-3-Hydroxyhexanoyl-[acyl-carrier-protein]:NADP+ oxidoreductase (EC 1.1.1.100, 2.3.1.85, 2.3.1.86), encoded by fabG [PA2967].
- NADP + (R)-3-Hydroxyoctanoyl-[acyl-carrier protein] <=> H+ + NADPH + 3-oxooctanoyl-acp in the cytoplasm. (3R)-3-Hydroxyoctanoyl-[acyl-carrier-protein]:NADP+ oxidoreductase (EC 1.1.1.100, 2.3.1.85, 2.3.1.86), encoded by fabG [PA2967].
- NADP + R-3-hydroxypalmitoyl-acyl-carrierprotein- <=> H+ + NADPH + 3-oxohexadecanoyl-acp in the cytoplasm. (3R)-3-Hydroxypalmitoyl-[acyl-carrier-protein]:NADP+ oxidoreductase (EC 1.1.1.100, 2.3.1.85, 2.3.1.86), encoded by fabG [PA2967].
- NADP + D-3-Hydroxydodecanoyl-[acp] <=> H+ + NADPH + 3-oxododecanoyl-acp in the cytoplasm. (3R)-3-Hydroxydodecanoyl-[acyl-carrier-protein]:NADP+ oxidoreductase (EC 1.1.1.100, 2.3.1.85, 2.3.1.86), encoded by fabG [PA2967].
- NADP + HMA <=> H+ + NADPH + 3-oxotetradecanoyl-acp in the cytoplasm. 3R)-3-Hydroxytetradecanoyl-[acyl-carrier-protein]:NADP+ oxidoreductase (EC 1.1.1.100, 2.3.1.85, 2.3.1.86), encoded by fabG [PA2967].
- H+ + NADPH + trans,trans-2,3,4,5-tetradehydroacyl-CoA (C8) <=> NADP + Trans-2,3-didehydroacyl-CoA (C8) in the cytoplasm. 2,4-dienoyl-CoA reductase (C8) (EC 1.3.1.34), encoded by fadH1 [PA3092] or fadH2 [PA4814].
- D-3-Hydroxydodecanoyl-[acp] <=> H2O + (2E)-Dodecenoyl-[acp] in the cytoplasm. (3R)-3-Hydroxybutanoyl-[acyl-carrier-protein] hydro-lyase (EC 2.3.1.85, 2.3.1.86, 4.2.1.58, 4.2.1.60, 4.2.1.61), encoded by (fabZ [PA3645]) or fabA [PA1610].
- H+ + NADPH + (2E)-Dodecenoyl-[acp] => NADP + Dodecanoyl-ACP in the cytoplasm. Dodecanoyl-[acyl-carrier protein]: malonyl-CoA (EC 1.3.1.10, 2.3.1.85), encoded by PA1470.
- 0.5 O2 + Dodecanoyl-ACP => 2-hydroxydodecanoyl-[acyl-carrier protein] in the cytoplasm. S-2-hydroxylauroyl-ACP synthase, encoded by lpxO1 [PA4512] or lpxO2 [PA0936].
- H+ + Dodecanoyl-ACP + Malonyl-acyl-carrierprotein- => CO2 + 3-oxotetradecanoyl-acp + ACP in the cytoplasm. Dodecanoyl-[acyl-carrier-protein]:malonyl-[acyl-carrier-protein]  C-acyltransferase (EC 2.3.1.41, 2.3.1.85, 2.3.1.86, 2.3.1.179, 2.3.1.180), encoded by fabB [PA1609].
- Acetyl-CoA + ACP <=> CoA + Acetyl-ACP in the cytoplasm. acetyl-CoA:[acyl-carrier-protein] S-acetyltransferase (EC 2.3.1.179, 2.3.1.180, 2.3.1.38, 2.3.1.41, 2.3.1.85, 2.3.1.86), encoded by (fabH2 [PA3333] and fabF2 [PA1373]) or (fabF1 [PA2965] and fabH2 [PA3333]).
- H+ + Malonyl-acyl-carrierprotein- + Acetyl-ACP => CO2 + Acetoacetyl-ACP + ACP in the cytoplasm. Acyl-[acyl-carrier-protein]:malonyl-[acyl-carrier-protein] C-acyltransferase (decarboxylating) (EC 2.3.1.41, 2.3.1.85, 2.3.1.86, 2.3.1.179, 2.3.1.180), encoded by PA5174 or fabF1 [PA2965] or fabB [PA1609].
- CoA + 12-methyl-tetra-decanoyl-ACP <=> ACP + fa4coa in the cytoplasm. 12-methyl-tetra-decanoyl-ACP:[acyl-carrier-protein] transferase (EC 2.3.1.0), encoded by fabD [PA2968].
- CoA + 12-methyl-tridecanoyl-ACP <=> ACP + fa1coa in the cytoplasm. 12-methyl-tridecanoyl-ACP:[acyl-carrier-protein] transferase (EC 2.3.1.0), encoded by fabD [PA2968].
- CoA + 13-methyl-tetra-decanoyl-ACP <=> ACP + fa3coa in the cytoplasm. 13-methyl-tetra-decanoyl-ACP:[acyl-carrier-protein] transferase (EC 2.3.1.0), encoded by fabD [PA2968].
- CoA + 14-methyl-hexa-decanoyl-ACP <=> ACP + fa12coa in the cytoplasm. 14-methyl-hexa-decanoyl-ACP:[acyl-carrier-protein] transferase (EC 2.3.1.0), encoded by fabD [PA2968].
- CoA + 14-methyl-pentadecanoyl-ACP <=> ACP + fa6coa in the cytoplasm. 14-methyl-pentadecanoyl-ACP:[acyl-carrier-protein] transferase (EC 2.3.1.0), encoded by fabD [PA2968].
- CoA + 15-methyl-hexa-decanoyl-ACP <=> ACP + fa11coa in the cytoplasm. 15-methyl-hexa-decanoyl-ACP:[acyl-carrier-protein] transferase (EC 2.3.1.0), encoded by fabD [PA2968].
- 2-Methylbutyryl-CoA + ACP <=> CoA + 2-methylbutyryl-ACP in the cytoplasm. 2-methylbutanoyl-CoA:[acyl-carrier-protein] transferase (EC 2.3.1.0), encoded by fabD [PA2968].
- H+ + Malonyl-acyl-carrierprotein- + 2-methylbutyryl-ACP => CO2 + 4-methyl-3-oxo-hexanoyl-ACP + ACP in the cytoplasm. 4-methyl-3-oxo-hexanoyl-ACP:malonyl-[acyl-carrier-protein] C-acyltransferase (decarboxylating) (EC 2.3.1.0), encoded by fabB [PA1609].
- ACP + Isobutyryl-CoA <=> CoA + isobutyryl-ACP in the cytoplasm. 2-methylpropionyl-CoA:[acyl-carrier-protein] transferase (EC 2.3.1.0), encoded by fabD [PA2968].
- H+ + Malonyl-acyl-carrierprotein- + isobutyryl-ACP => CO2 + 4-methyl-3-oxo-pentanoyl-ACP + ACP in the cytoplasm. 2-methylpropionyl-ACP:malonyl-[acyl-carrier-protein] C-acyltransferase (decarboxylating) (EC 2.3.1.0), encoded by fabB [PA1609].
- Isovaleryl-CoA + ACP <=> CoA + isovaleryl-ACP in the cytoplasm. 3-methylbutanoyl-CoA:[acyl-carrier-protein] transferase (EC 2.3.1.0), encoded by fabD [PA2968].
- H+ + Malonyl-acyl-carrierprotein- + isovaleryl-ACP => CO2 + 5-methyl-3-oxo-hexanoyl-ACP + ACP in the cytoplasm. 3-methylbutanoyl-ACP:malonyl-[acyl-carrier-protein] C-acyltransferase (decarboxylating) (EC 2.3.1.0), encoded by fabB [PA1609].
- CoA + hexadecanoyl-acp <=> Palmitoyl-CoA + ACP in the cytoplasm. hexadecanoyl-ACP:[acyl-carrier-protein] transferase (EC 2.3.1.2), encoded by fabD [PA2968].
- ACP + Malonyl-CoA <=> CoA + Malonyl-acyl-carrierprotein- in the cytoplasm. Malonyl-CoA-ACP transacylase (EC 2.3.1.0, 2.3.1.39, 2.3.1.85, 2.3.1.86), encoded by fabD [PA2968].
- H+ + Hexadecenoyl-ACP + Malonyl-acyl-carrierprotein- => CO2 + 3-oxo-cis-vacc-11-enoyl-[acyl-carrier protein] + ACP in the cytoplasm. 3-oxoacyl-[acyl-carrier-protein] synthase (n-C18:1) (EC 2.3.1.41), encoded by (fabH2 [PA3333] and fabF2 [PA1373]) or (fabF1 [PA2965] and fabH2 [PA3333]).
- CoA + Octodecanoyl-ACP <=> ACP + strcoa in the cytoplasm. stearyl-ACP:[acyl-carrier-protein] transferase (EC 2.3.1.3), encoded by fabD [PA2968].
- CoA + Myristoyl-ACP <=> Myristoyl-CoA + ACP in the cytoplasm. tetradecanoyl-ACP:[acyl-carrier-protein] transferase (EC 2.3.1.1), encoded by fabD [PA2968].
- H+ + NADPH + 3-oxo-cis-vacc-11-enoyl-[acyl-carrier protein] <=> NADP + (R)-3-hydroxy-cis-vacc-11-enoyl-[acyl-carrier protein] in the cytoplasm. 3-oxoacyl-[acyl-carrier-protein] reductase (n-C18:1) (EC 1.1.1.100), encoded by fabG [PA2967].
- (R)-3-hydroxy-cis-vacc-11-enoyl-[acyl-carrier protein] <=> H2O + trans-3-cis-11-vacceoyl-[acyl-carrier protein] in the cytoplasm. 3-hydroxyacyl-[acyl-carrier-protein] dehydratase (n-C18:1) (EC 4.2.1.0), encoded by fabZ [PA3645].
- H+ + Malonyl-acyl-carrierprotein- => CO2 + Acetyl-ACP in the cytoplasm. Malonyl-ACP decarboxylase (EC 2.3.1.39, 2.3.1.85, 2.3.1.86), encoded by fabF2 [PA1373] or fabF1 [PA2965].
- H+ + 10-methyl-dodecanoyl-ACP + Malonyl-acyl-carrierprotein- => CO2 + 12-methyl-3-oxo-tetra-decanoyl-ACP + ACP in the cytoplasm. 10-methyl-dodecanoyl-ACP:malonyl-[acyl-carrier-protein] C-acyltransferase (decarboxylating) (EC 2.3.1.0), encoded by fabB [PA1609].
- H+ + NADPH + 12-methyl-3-oxo-tetra-decanoyl-ACP <=> NADP + 12-methyl-3-hydroxy-tetra-decanoyl-ACP in the cytoplasm. 12-methyl-3-oxo-tetra-decanoyl-ACP:NADP+ oxidoreductase (EC 1.1.1.0), encoded by fabG [PA2967].
- 12-methyl-3-hydroxy-tetra-decanoyl-ACP <=> H2O + 12-methyl-trans-tetra-dec-2-enoyl-ACP in the cytoplasm. 12-methyl-3-hydroxy-tetra-decanoyl-ACP hydro-lyase (EC 4.2.1.0), encoded by fabZ [PA3645].
- NADH + H+ + 12-methyl-trans-tetra-dec-2-enoyl-ACP => NAD + 12-methyl-tetra-decanoyl-ACP in the cytoplasm. 12-methyl-trans-tetra-dec-2-enoyl-ACP:NAD+ oxidoreductase (A-specific) (EC 1.3.1.0), encoded by fabI [PA1806].
- H+ + 12-methyl-tetra-decanoyl-ACP + Malonyl-acyl-carrierprotein- => CO2 + 14-methyl-3-oxo-hexa-decanoyl-ACP + ACP in the cytoplasm. 12-methyl-tetra-decanoyl-ACP:malonyl-[acyl-carrier-protein] C-acyltransferase (decarboxylating) (EC 2.3.1.0), encoded by fabB [PA1609].
- H+ + NADPH + 14-methyl-3-oxo-hexa-decanoyl-ACP <=> NADP + 14-methyl-3-hydroxy-hexa-decanoyl-ACP in the cytoplasm. 14-methyl-3-oxo-hexa-decanoyl-ACP:NADP+ oxidoreductase (EC 1.1.1.0), encoded by fabG [PA2967].
- 14-methyl-3-hydroxy-hexa-decanoyl-ACP <=> H2O + 14-methyl-trans-hexa-dec-2-enoyl-ACP in the cytoplasm. 14-methyl-3-hydroxy-hexa-decanoyl-ACP hydro-lyase (EC 4.2.1.0), encoded by fabZ [PA3645].
- NADH + H+ + 14-methyl-trans-hexa-dec-2-enoyl-ACP => NAD + 14-methyl-hexa-decanoyl-ACP in the cytoplasm. 14-methyl-trans-hexa-dec-2-enoyl-ACP:NAD+ oxidoreductase (A-specific) (EC 1.3.1.0), encoded by fabI [PA1806].
- H+ + 10-methyl-undecanoyl-ACP + Malonyl-acyl-carrierprotein- => CO2 + 12-methyl-3-oxo-tridecanoyl-ACP + ACP in the cytoplasm. 10-methyl-undecanoyl-ACP:malonyl-[acyl-carrier-protein] C-acyltransferase (decarboxylating) (EC 2.3.1.0), encoded by fabB [PA1609].
- H+ + NADPH + 12-methyl-3-oxo-tridecanoyl-ACP <=> NADP + 12-methyl-3-hydroxy-tridecanoyl-ACP in the cytoplasm. 12-methyl-3-oxo-tridecanoyl-ACP:NADP+ oxidoreductase (EC 1.1.1.0), encoded by fabG [PA2967].
- 12-methyl-3-hydroxy-tridecanoyl-ACP <=> H2O + 12-methyl-trans-tridec-2-enoyl-ACP in the cytoplasm. 12-methyl-3-hydroxy-tridecanoyl-ACP hydro-lyase (EC 4.2.1.0), encoded by fabZ [PA3645].
- NADH + H+ + 12-methyl-trans-tridec-2-enoyl-ACP => NAD + 12-methyl-tridecanoyl-ACP in the cytoplasm. 12-methyl-trans-tridec-2-enoyl-ACP:NAD+ oxidoreductase (A-specific) (EC 1.3.1.0), encoded by fabI [PA1806].
- H+ + 12-methyl-tridecanoyl-ACP + Malonyl-acyl-carrierprotein- => CO2 + 14-methyl-3-oxo-pentadecanoyl-ACP + ACP in the cytoplasm. 12-methyl-tridecanoyl-ACP:malonyl-[acyl-carrier-protein] C-acyltransferase (decarboxylating) (EC 2.3.1.0), encoded by fabB [PA1609].
- H+ + NADPH + 14-methyl-3-oxo-pentadecanoyl-ACP <=> NADP + 14-methyl-3-hydroxy-pentadecanoyl-ACP in the cytoplasm. 14-methyl-3-oxo-pentadecanoyl-ACP:NADP+ oxidoreductase (EC 1.1.1.0), encoded by fabG [PA2967].
- 14-methyl-3-hydroxy-pentadecanoyl-ACP <=> H2O + 14-methyl-trans-pentadec-2-enoyl-ACP in the cytoplasm. 14-methyl-3-hydroxy-pentadecanoyl-ACP hydro-lyase (EC 4.2.1.0), encoded by fabZ [PA3645].
- NADH + H+ + 14-methyl-trans-pentadec-2-enoyl-ACP => NAD + 14-methyl-pentadecanoyl-ACP in the cytoplasm. 14-methyl-trans-pentadec-2-enoyl-ACP:NAD+ oxidoreductase (A-specific) (EC 1.3.1.0), encoded by fabI [PA1806].
- H+ + 11-methyl-dodecanoyl-ACP + Malonyl-acyl-carrierprotein- => CO2 + 13-methyl-3-oxo-tetra-decanoyl-ACP + ACP in the cytoplasm. 11-methyl-dodecanoyl-ACP:malonyl-[acyl-carrier-protein] C-acyltransferase (decarboxylating) (EC 2.3.1.0), encoded by fabB [PA1609].
- H+ + NADPH + 13-methyl-3-oxo-tetra-decanoyl-ACP <=> NADP + 13-methyl-3-hydroxy-tetra-decanoyl-ACP in the cytoplasm. 13-methyl-3-oxo-tetra-decanoyl-ACP:NADP+ oxidoreductase (EC 1.1.1.0), encoded by fabG [PA2967].
- 13-methyl-3-hydroxy-tetra-decanoyl-ACP <=> H2O + 13-methyl-trans-tetra-dec-2-enoyl-ACP in the cytoplasm. 13-methyl-3-hydroxy-tetra-decanoyl-ACP hydro-lyase (EC 4.2.1.0), encoded by fabZ [PA3645].
- NADH + H+ + 13-methyl-trans-tetra-dec-2-enoyl-ACP => NAD + 13-methyl-tetra-decanoyl-ACP in the cytoplasm. 13-methyl-trans-tetra-dec-2-enoyl-ACP:NAD+ oxidoreductase (A-specific) (EC 1.3.1.0), encoded by fabI [PA1806].
- H+ + 13-methyl-tetra-decanoyl-ACP + Malonyl-acyl-carrierprotein- => CO2 + 15-methyl-3-oxo-hexa-decanoyl-ACP + ACP in the cytoplasm. 13-methyl-tetra-decanoyl-ACP:malonyl-[acyl-carrier-protein] C-acyltransferase (decarboxylating) (EC 2.3.1.0), encoded by fabB [PA1609].
- H+ + NADPH + 15-methyl-3-oxo-hexa-decanoyl-ACP <=> NADP + 15-methyl-3-hydroxy-hexa-decanoyl-ACP in the cytoplasm. 15-methyl-3-oxo-hexa-decanoyl-ACP:NADP+ oxidoreductase (EC 1.1.1.0), encoded by fabG [PA2967].
- 15-methyl-3-hydroxy-hexa-decanoyl-ACP <=> H2O + 15-methyl-trans-hexa-dec-2-enoyl-ACP in the cytoplasm. 15-methyl-3-hydroxy-hexa-decanoyl-ACP hydro-lyase (EC 4.2.1.0), encoded by fabZ [PA3645].
- NADH + H+ + 15-methyl-trans-hexa-dec-2-enoyl-ACP => NAD + 15-methyl-hexa-decanoyl-ACP in the cytoplasm. 15-methyl-trans-hexa-dec-2-enoyl-ACP:NAD+ oxidoreductase (A-specific) (EC 1.3.1.0), encoded by fabI [PA1806].
- H+ + hexadecanoyl-acp + Malonyl-acyl-carrierprotein- => CO2 + 3-Oxooctodecanoyl-ACP + ACP in the cytoplasm. 3-Oxooctodecanoyl-ACP:malonyl-[acyl-carrier-protein] C-acyltransferase (decarboxylating) (EC 2.3.1.0), encoded by fabB [PA1609].
- H+ + NADPH + 3-Oxooctodecanoyl-ACP <=> NADP + 3-Hydroxyoctodecanoyl-ACP in the cytoplasm. 3-Hydroxyoctodecanoyl-ACP:NADP+ oxidoreductase (EC 1.1.1.0), encoded by fabG [PA2967].
- 3-Hydroxyoctodecanoyl-ACP <=> H2O + trans-Octodec-2-enoyl-ACP in the cytoplasm. trans-Octodec-2-enoyl-ACP hydro-lyase (EC 4.2.1.0), encoded by fabZ [PA3645].
- NADH + H+ + trans-Octodec-2-enoyl-ACP => NAD + Octodecanoyl-ACP in the cytoplasm. trans-Octodec-2-enoyl-ACP:NAD+ oxidoreductase (A-specific) (EC 1.3.1.0), encoded by fabI [PA1806].
- H+ + 4-methyl-hexanoyl-ACP + Malonyl-acyl-carrierprotein- => CO2 + 6-methyl-3-oxo-octanoyl-ACP + ACP in the cytoplasm. 4-methyl-hexanoyl-ACP:malonyl-[acyl-carrier-protein] C-acyltransferase (decarboxylating) (EC 2.3.1.0), encoded by fabB [PA1609].
- H+ + NADPH + 6-methyl-3-oxo-octanoyl-ACP <=> NADP + 6-methyl-3-hydroxy-octanoyl-ACP in the cytoplasm. 6-methyl-3-oxo-octanoyl-ACP:NADP+ oxidoreductase (EC 1.1.1.0), encoded by fabG [PA2967].
- 6-methyl-3-hydroxy-octanoyl-ACP <=> H2O + 6-methyl-trans-oct-2-enoyl-ACP in the cytoplasm. 6-methyl-3-hydroxy-octanoyl-ACP hydro-lyase (EC 4.2.1.0), encoded by fabZ [PA3645].
- NADH + H+ + 6-methyl-trans-oct-2-enoyl-ACP => NAD + 6-methyl-octanoyl-ACP in the cytoplasm. 6-methyl-trans-oct-2-enoyl-ACP:NAD+ oxidoreductase (A-specific) (EC 1.3.1.0), encoded by fabI [PA1806].
- H+ + 6-methyl-octanoyl-ACP + Malonyl-acyl-carrierprotein- => CO2 + 8-methyl-3-oxo-decanoyl-ACP + ACP in the cytoplasm. 6-methyl-octanoyl-ACP:malonyl-[acyl-carrier-protein] C-acyltransferase (decarboxylating) (EC 2.3.1.0), encoded by fabB [PA1609].
- H+ + NADPH + 8-methyl-3-oxo-decanoyl-ACP <=> NADP + 8-methyl-3-hydroxy-decanoyl-ACP in the cytoplasm. 8-methyl-3-oxo-decanoyl-ACP:NADP+ oxidoreductase (EC 1.1.1.0), encoded by fabG [PA2967].
- 8-methyl-3-hydroxy-decanoyl-ACP <=> H2O + 8-methyl-trans-dec-2-enoyl-ACP in the cytoplasm. 8-methyl-3-hydroxy-decanoyl-ACP hydro-lyase (EC 4.2.1.0), encoded by fabZ [PA3645].
- NADH + H+ + 8-methyl-trans-dec-2-enoyl-ACP => NAD + 8-methyl-decanoyl-ACP in the cytoplasm. 8-methyl-trans-dec-2-enoyl-ACP:NAD+ oxidoreductase (A-specific) (EC 1.3.1.0), encoded by fabI [PA1806].
- H+ + 8-methyl-decanoyl-ACP + Malonyl-acyl-carrierprotein- => CO2 + 10-methyl-3-oxo-dodecanoyl-ACP + ACP in the cytoplasm. 8-methyl-decanoyl-ACP:malonyl-[acyl-carrier-protein] C-acyltransferase (decarboxylating) (EC 2.3.1.0), encoded by fabB [PA1609].
- H+ + NADPH + 10-methyl-3-oxo-dodecanoyl-ACP <=> NADP + 10-methyl-3-hydroxy-dodecanoyl-ACP in the cytoplasm. 10-methyl-3-oxo-dodecanoyl-ACP:NADP+ oxidoreductase (EC 1.1.1.0), encoded by fabG [PA2967].
- 10-methyl-3-hydroxy-dodecanoyl-ACP <=> H2O + 10-methyl-trans-dodec-2-enoyl-ACP in the cytoplasm. 10-methyl-3-hydroxy-dodecanoyl-ACP hydro-lyase (EC 4.2.1.0), encoded by fabZ [PA3645].
- NADH + H+ + 10-methyl-trans-dodec-2-enoyl-ACP => NAD + 10-methyl-dodecanoyl-ACP in the cytoplasm. 10-methyl-trans-dodec-2-enoyl-ACP:NAD+ oxidoreductase (A-specific) (EC 1.3.1.0), encoded by fabI [PA1806].
- H+ + 4-methyl-pentanoyl-ACP + Malonyl-acyl-carrierprotein- => CO2 + 6-methyl-3-oxo-heptanoyl-ACP + ACP in the cytoplasm. 4-methyl-pentanoyl-ACP:malonyl-[acyl-carrier-protein] C-acyltransferase (decarboxylating) (EC 2.3.1.0), encoded by fabB [PA1609].
- H+ + NADPH + 6-methyl-3-oxo-heptanoyl-ACP <=> NADP + 6-methyl-3-hydroxy-heptanoyl-ACP in the cytoplasm. 6-methyl-3-oxo-heptanoyl-ACP:NADP+ oxidoreductase (EC 1.1.1.0), encoded by fabG [PA2967].
- 6-methyl-3-hydroxy-heptanoyl-ACP <=> H2O + 6-methyl-trans-hept-2-enoyl-ACP in the cytoplasm. 6-methyl-3-hydroxy-heptanoyl-ACP hydro-lyase (EC 4.2.1.0), encoded by fabZ [PA3645].
- NADH + H+ + 6-methyl-trans-hept-2-enoyl-ACP => NAD + 6-methyl-heptanoyl-ACP in the cytoplasm. 6-methyl-trans-hept-2-enoyl-ACP:NAD+ oxidoreductase (A-specific) (EC 1.3.1.0), encoded by fabI [PA1806].
- H+ + 6-methyl-heptanoyl-ACP + Malonyl-acyl-carrierprotein- => CO2 + 8-methyl-3-oxo-nonanoyl-ACP + ACP in the cytoplasm. 6-methyl-heptanoyl-ACP:malonyl-[acyl-carrier-protein] C-acyltransferase (decarboxylating) (EC 2.3.1.0), encoded by fabB [PA1609].
- H+ + NADPH + 8-methyl-3-oxo-nonanoyl-ACP <=> NADP + 8-methyl-3-hydroxy-nonanoyl-ACP in the cytoplasm. 8-methyl-3-oxo-nonanoyl-ACP:NADP+ oxidoreductase (EC 1.1.1.0), encoded by fabG [PA2967].
- 8-methyl-3-hydroxy-nonanoyl-ACP <=> H2O + 8-methyl-trans-non-2-enoyl-ACP in the cytoplasm. 8-methyl-3-hydroxy-nonanoyl-ACP hydro-lyase (EC 4.2.1.0), encoded by fabZ [PA3645].
- NADH + H+ + 8-methyl-trans-non-2-enoyl-ACP => NAD + 8-methyl-nonanoyl-ACP in the cytoplasm. 8-methyl-trans-non-2-enoyl-ACP:NAD+ oxidoreductase (A-specific) (EC 1.3.1.0), encoded by fabI [PA1806].
- H+ + 8-methyl-nonanoyl-ACP + Malonyl-acyl-carrierprotein- => CO2 + 10-methyl-3-oxo-undecanoyl-ACP + ACP in the cytoplasm. 8-methyl-nonanoyl-ACP:malonyl-[acyl-carrier-protein] C-acyltransferase (decarboxylating) (EC 2.3.1.0), encoded by fabB [PA1609].
- H+ + NADPH + 10-methyl-3-oxo-undecanoyl-ACP <=> NADP + 10-methyl-3-hydroxy-undecanoyl-ACP in the cytoplasm. 10-methyl-3-oxo-undecanoyl-ACP:NADP+ oxidoreductase (EC 1.1.1.0), encoded by fabG [PA2967].
- 10-methyl-3-hydroxy-undecanoyl-ACP <=> H2O + 10-methyl-trans-undec-2-enoyl-ACP in the cytoplasm. 10-methyl-3-hydroxy-undecanoyl-ACP hydro-lyase (EC 4.2.1.0), encoded by fabZ [PA3645].
- NADH + H+ + 10-methyl-trans-undec-2-enoyl-ACP => NAD + 10-methyl-undecanoyl-ACP in the cytoplasm. 10-methyl-trans-undec-2-enoyl-ACP:NAD+ oxidoreductase (A-specific) (EC 1.3.1.0), encoded by fabI [PA1806].
- H+ + 5-methyl-hexanoyl-ACP + Malonyl-acyl-carrierprotein- => CO2 + 7-methyl-3-oxo-octanoyl-ACP + ACP in the cytoplasm. 5-methyl-hexanoyl-ACP:malonyl-[acyl-carrier-protein] C-acyltransferase (decarboxylating) (EC 2.3.1.0), encoded by fabB [PA1609].
- H+ + NADPH + 7-methyl-3-oxo-octanoyl-ACP <=> NADP + 7-methyl-3-hydroxy-octanoyl-ACP in the cytoplasm. 7-methyl-3-oxo-octanoyl-ACP:NADP+ oxidoreductase (EC 1.1.1.0), encoded by fabG [PA2967].
- 7-methyl-3-hydroxy-octanoyl-ACP <=> H2O + 7-methyl-trans-oct-2-enoyl-ACP in the cytoplasm. 7-methyl-3-hydroxy-octanoyl-ACP hydro-lyase (EC 4.2.1.0), encoded by fabZ [PA3645].
- NADH + H+ + 7-methyl-trans-oct-2-enoyl-ACP => NAD + 7-methyl-octanoyl-ACP in the cytoplasm. 7-methyl-trans-oct-2-enoyl-ACP:NAD+ oxidoreductase (A-specific) (EC 1.3.1.0), encoded by fabI [PA1806].
- H+ + 7-methyl-octanoyl-ACP + Malonyl-acyl-carrierprotein- => CO2 + 9-methyl-3-oxo-decanoyl-ACP + ACP in the cytoplasm. 7-methyl-octanoyl-ACP:malonyl-[acyl-carrier-protein] C-acyltransferase (decarboxylating) (EC 2.3.1.0), encoded by fabB [PA1609].
- H+ + NADPH + 9-methyl-3-oxo-decanoyl-ACP <=> NADP + 9-methyl-3-hydroxy-decanoyl-ACP in the cytoplasm. 9-methyl-3-oxo-decanoyl-ACP:NADP+ oxidoreductase (EC 1.1.1.0), encoded by fabG [PA2967].
- 9-methyl-3-hydroxy-decanoyl-ACP <=> H2O + 9-methyl-trans-dec-2-enoyl-ACP in the cytoplasm. 9-methyl-3-hydroxy-decanoyl-ACP hydro-lyase (EC 4.2.1.0), encoded by fabZ [PA3645].
- NADH + H+ + 9-methyl-trans-dec-2-enoyl-ACP => NAD + 9-methyl-decanoyl-ACP in the cytoplasm. 9-methyl-trans-dec-2-enoyl-ACP:NAD+ oxidoreductase (A-specific) (EC 1.3.1.0), encoded by fabI [PA1806].
- H+ + 9-methyl-decanoyl-ACP + Malonyl-acyl-carrierprotein- => CO2 + 11-methyl-3-oxo-dodecanoyl-ACP + ACP in the cytoplasm. 9-methyl-decanoyl-ACP:malonyl-[acyl-carrier-protein] C-acyltransferase (decarboxylating) (EC 2.3.1.0), encoded by fabB [PA1609].
- H+ + NADPH + 11-methyl-3-oxo-dodecanoyl-ACP <=> NADP + 11-methyl-3-hydroxy-dodecanoyl-ACP in the cytoplasm. 11-methyl-3-oxo-dodecanoyl-ACP:NADP+ oxidoreductase (EC 1.1.1.0), encoded by fabG [PA2967].
- 11-methyl-3-hydroxy-dodecanoyl-ACP <=> H2O + 11-methyl-trans-dodec-2-enoyl-ACP in the cytoplasm. 11-methyl-3-hydroxy-dodecanoyl-ACP hydro-lyase (EC 4.2.1.0), encoded by fabZ [PA3645].
- NADH + H+ + 11-methyl-trans-dodec-2-enoyl-ACP => NAD + 11-methyl-dodecanoyl-ACP in the cytoplasm. 11-methyl-trans-dodec-2-enoyl-ACP:NAD+ oxidoreductase (A-specific) (EC 1.3.1.0), encoded by fabI [PA1806].
- H+ + Butyryl-ACP + Malonyl-acyl-carrierprotein- => CO2 + 3-Oxohexanoyl-[acp] + ACP in the cytoplasm. Butyryl-[acyl-carrier protein]:malonyl-[acyl-carrier-protein]C-acyltransferase (decarboxylating) (EC 2.3.1.41, 2.3.1.85, 2.3.1.86, 2.3.1.179, 2.3.1.180), encoded by fabB [PA1609].
- H+ + Decanoyl-ACP + Malonyl-acyl-carrierprotein- => CO2 + 3-oxododecanoyl-acp + ACP in the cytoplasm. Decanoyl-[acyl-carrier protein]:malonyl-[acyl-carrier-protein] C-acyltransferase (EC 2.3.1.41, 2.3.1.85, 2.3.1.86, 2.3.1.179, 2.3.1.180), encoded by fabB [PA1609].
- H+ + Palmitoyl-ACP + Malonyl-acyl-carrierprotein- => CO2 + 3-Oxostearoyl-[acp] + ACP in the cytoplasm. Hexadecanoyl-[acyl-carrier-protein]:malonyl-[acyl-carrier-protein]  C-acyltransferase, encoded by fabB [PA1609].
- H+ + Hexanoyl-ACP + Malonyl-acyl-carrierprotein- => CO2 + 3-oxooctanoyl-acp + ACP in the cytoplasm. Hexanoyl-[acyl-carrier protein]:malonyl-[acyl-carrier-protein] C-acyltransferase (EC 2.3.1.41, 2.3.1.85, 2.3.1.86, 2.3.1.179, 2.3.1.180), encoded by fabB [PA1609].
- H+ + Octanoyl-ACP + Malonyl-acyl-carrierprotein- => CO2 + 3-oxodecanoyl-acp + ACP in the cytoplasm. Octanoyl-[acyl-carrier protein]:malonyl-[acyl-carrier-protein]   C-acyltransferase (decarboxylating) (EC 2.3.1.41, 2.3.1.85, 2.3.1.86, 2.3.1.179, 2.3.1.180), encoded by fabB [PA1609].
- H+ + Myristoyl-ACP + Malonyl-acyl-carrierprotein- => CO2 + 3-oxohexadecanoyl-acp + ACP in the cytoplasm. Tetradecanoyl-[acyl-carrier-protein]:malonyl-[acyl-carrier-protein]  C-acyltransferase (EC 2.3.1.41, 2.3.1.85, 2.3.1.86, 2.3.1.179, 2.3.1.180), encoded by fabB [PA1609].
- H+ + Acetyl-CoA + Malonyl-acyl-carrierprotein- => CoA + CO2 + Acetoacetyl-ACP in the cytoplasm. b-ketoacyl synthase (EC 2.3.1.41, 2.3.1.85, 2.3.1.86, 2.3.1.179, 2.3.1.180), encoded by fabH2 [PA3333].
- H+ + NADPH + 5-methyl-3-oxo-hexanoyl-ACP <=> NADP + 5-methyl-3-hydroxy-hexanoyl-ACP in the cytoplasm. 5-methyl-3-oxo-hexanoyl-ACP:NADP+ oxidoreductase (EC 1.1.1.0), encoded by fabG [PA2967].
- 5-methyl-3-hydroxy-hexanoyl-ACP <=> H2O + 5-methyl-trans-hex-2-enoyl-ACP in the cytoplasm. 5-methyl-3-hydroxy-hexanoyl-ACP hydro-lyase (EC 4.2.1.0), encoded by fabZ [PA3645].
- NADH + H+ + 5-methyl-trans-hex-2-enoyl-ACP => NAD + 5-methyl-hexanoyl-ACP in the cytoplasm. 5-methyl-trans-hex-2-enoyl-ACP:NAD+ oxidoreductase (A-specific) (EC 1.3.1.0), encoded by fabI [PA1806].
- H+ + NADPH + 4-methyl-3-oxo-pentanoyl-ACP <=> NADP + 4-methyl-3-hydroxy-pentanoyl-ACP in the cytoplasm. 4-methyl-3-oxo-pentanoyl-ACP:NADP+ oxidoreductase (EC 1.1.1.0), encoded by fabG [PA2967].
- 4-methyl-3-hydroxy-pentanoyl-ACP <=> H2O + 4-methyl-trans-pent-2-enoyl-ACP in the cytoplasm. 4-methyl-3-hydroxy-pentanoyl-ACP hydro-lyase (EC 4.2.1.0), encoded by fabZ [PA3645].
- NADH + H+ + 4-methyl-trans-pent-2-enoyl-ACP => NAD + 4-methyl-pentanoyl-ACP in the cytoplasm. 4-methyl-trans-pent-2-enoyl-ACP:NAD+ oxidoreductase (A-specific) (EC 1.3.1.0), encoded by fabI [PA1806].
- H+ + NADPH + 4-methyl-3-oxo-hexanoyl-ACP <=> NADP + 4-methyl-3-hydroxy-hexanoyl-ACP in the cytoplasm. 4-methyl-3-oxo-hexanoyl-ACP:NADP+ oxidoreductase (EC 1.1.1.0), encoded by fabG [PA2967].
- 4-methyl-3-hydroxy-hexanoyl-ACP <=> H2O + 4-methyl-trans-hex-2-enoyl-ACP in the cytoplasm. 4-methyl-3-hydroxy-hexanoyl-ACP hydro-lyase (EC 4.2.1.0), encoded by fabZ [PA3645].
- NADH + H+ + 4-methyl-trans-hex-2-enoyl-ACP => NAD + 4-methyl-hexanoyl-ACP in the cytoplasm. 4-methyl-trans-hex-2-enoyl-ACP:NAD+ oxidoreductase (A-specific) (EC 1.3.1.0), encoded by fabI [PA1806].
- NADH + H+ + (2E)-Dodecenoyl-[acp] => NAD + Dodecanoyl-ACP in the cytoplasm. Dodecanoyl-[acyl-carrier protein]: malonyl-CoA  C-acyltransferase (EC 1.3.1.9, 2.3.1.86), encoded by fabI [PA1806].
- (R)-3-Hydroxydecanoyl-[acyl-carrier protein] <=> H2O + (2E)-Decenoyl-[acp] in the cytoplasm. (3R)-3-Hydroxybutanoyl-[acyl-carrier-protein] hydro-lyase (EC 2.3.1.85, 2.3.1.86, 4.2.1.58, 4.2.1.60, 4.2.1.61), encoded by (fabZ [PA3645]) or fabA [PA1610].
- H+ + NADPH + (2E)-Decenoyl-[acp] => NADP + Decanoyl-ACP in the cytoplasm. Decanoyl-[acyl-carrier protein]:malonyl-CoA (EC 1.3.1.10, 2.3.1.85), encoded by PA1470.
- NADH + H+ + (2E)-Decenoyl-[acp] => NAD + Decanoyl-ACP in the cytoplasm. Decanoyl-[acyl-carrier protein]:malonyl-CoA  C-acyltransferase (EC 1.3.1.9, 2.3.1.86), encoded by fabI [PA1806].
- Octadecenoyl-ACP + 1-octadecanoyl-sn-glycerol 3-phosphate => ACP + pa180181 in the cytoplasm. PA180181S (EC 2.3.1.51), encoded by (lptA [PA0005]) or (PA2537).
- H+ + CTP + pa180181 => PPi + CDP-pa180181 in the cytoplasm. CDP-diacylglycerol synthetase (n-C18:0 18:1) (EC 2.7.7.41), encoded by (cdsA [PA3651]) or (PA2536).
- L-Serine + CDP-pa180181 => H+ + CMP + ps180181 in the cytoplasm. Phosphatidylserine syntase (n-C18:0 18:1) (EC 2.7.8.8), encoded by pssA [PA4693].
- (R)-3-Hydroxyoctanoyl-[acyl-carrier protein] <=> H2O + (2E)-Octenoyl-[acp] in the cytoplasm. (3R)-3-Hydroxybutanoyl-[acyl-carrier-protein] hydro-lyase (EC 2.3.1.85, 2.3.1.86, 4.2.1.58, 4.2.1.59, 4.2.1.61), encoded by fabA [PA1610] or (fabZ [PA3645]).
- H+ + NADPH + (2E)-Octenoyl-[acp] => NADP + Octanoyl-ACP in the cytoplasm. Octanoyl-[acyl-carrier protein]:malonyl-CoA (EC 1.3.1.10, 2.3.1.85), encoded by PA1470.
- NADH + H+ + (2E)-Octenoyl-[acp] => NAD + Octanoyl-ACP in the cytoplasm. Octanoyl-[acyl-carrier protein]:malonyl-CoA C-acyltransferase (EC 1.3.1.9, 2.3.1.86), encoded by fabI [PA1806].
- (R)-3-Hydroxybutanoyl-[acyl-carrier protein] <=> H2O + But-2-enoyl-[acyl-carrier protein] in the cytoplasm. (3R)-3-Hydroxybutanoyl-[acyl-carrier-protein] hydro-lyase (EC 4.2.1.58), encoded by fabA [PA1610] or (fabZ [PA3645]).
- H+ + NADPH + But-2-enoyl-[acyl-carrier protein] => NADP + Butyryl-ACP in the cytoplasm. Butyryl-[acyl-carrier protein]:malonyl-CoA (EC 1.3.1.10), encoded by PA1470.
- NADH + H+ + But-2-enoyl-[acyl-carrier protein] => NAD + Butyryl-ACP in the cytoplasm. Butyryl-[acyl-carrier protein]:malonyl-CoA C-acyltransferase (EC 1.3.1.9, 2.3.1.86), encoded by fabI [PA1806].
- D-3-Hydroxyhexanoyl-[acp] <=> H2O + (2E)-Hexenoyl-[acp] in the cytoplasm. (3R)-3-Hydroxybutanoyl-[acyl-carrier-protein] hydro-lyase (EC 2.3.1.85, 2.3.1.86, 4.2.1.58), encoded by fabA [PA1610] or (fabZ [PA3645]).
- H+ + NADPH + (2E)-Hexenoyl-[acp] => NADP + Hexanoyl-ACP in the cytoplasm. Hexanoyl-[acyl-carrier protein]:oxoacyl- and enoyl-reducing and (EC 1.3.1.10, 2.3.1.85), encoded by PA1470.
- NADH + H+ + (2E)-Hexenoyl-[acp] => NAD + Hexanoyl-ACP in the cytoplasm. Hexanoyl-[acyl-carrier protein]:malonyl-CoA C-acyltransferase (EC 1.3.1.9, 2.3.1.86), encoded by fabI [PA1806].
- (3R)-3-Hydroxyoctadecanoyl-[acyl-carrier protein] <=> H2O + trans-octadec-2-enoyl-[acyl-carrier protein] in the cytoplasm. (3R)-3-Hydroxyoctadecanoyl-[acyl-carrier-protein] hydro-lyase, encoded by fabA [PA1610] or (fabZ [PA3645]).
- NADH + H+ + trans-octadec-2-enoyl-[acyl-carrier protein] => NAD + Octadecanoyl-ACP in the cytoplasm. Octadecanoyl-[acyl-carrier protein]:malonyl-CoA  C-acyltransferase (EC 1.3.1.9), encoded by fabI [PA1806].
- R-3-hydroxypalmitoyl-acyl-carrierprotein- <=> H2O + Hexadecenoyl-ACP in the cytoplasm. (3R)-3-Hydroxypalmitoyl-[acyl-carrier-protein] hydro-lyase (EC 2.3.1.85, 2.3.1.86, 4.2.1.59), encoded by fabA [PA1610] or (fabZ [PA3645]).
- NADH + H+ + Hexadecenoyl-ACP => NAD + Palmitoyl-ACP in the cytoplasm. Hexadecanoyl-[acyl-carrier protein]:malonyl-CoA  C-acyltransferase, encoded by fabI [PA1806].
- Hexadecenoyl-ACP + 1-hexadecanoyl-sn-glycerol 3-phosphate => ACP + pa160161 in the cytoplasm. PA160161S (EC 2.3.1.51), encoded by (lptA [PA0005]) or (PA2537).
- H+ + CTP + pa160161 => PPi + CDP-pa160161 in the cytoplasm. CDP-diacylglycerol synthetase (n-C16:0 16:1) (EC 2.7.7.41), encoded by (cdsA [PA3651]) or (PA2536).
- L-Serine + CDP-pa160161 => H+ + CMP + ps160161 in the cytoplasm. Phosphatidylserine syntase (n-C16:0 16:1) (EC 2.7.8.8), encoded by pssA [PA4693].
- HMA <=> H2O + Tetradecenoyl-ACP in the cytoplasm. (3R)-3-Hydroxypalmitoyl-[acyl-carrier-protein] hydro-lyase, encoded by fabA [PA1610] or (fabZ [PA3645]).
- NADH + H+ + Tetradecenoyl-ACP => NAD + Myristoyl-ACP in the cytoplasm. Myristoyl-[acyl-carrier protein] synthase, encoded by fabI [PA1806].
- 0.5 O2 + Myristoyl-ACP => S-2-hydroxymyristoyl-[acyl-carrier protein] in the cytoplasm. S-2-hydroxymyristoyl-ACP synthase, encoded by lpxO1 [PA4512] or lpxO2 [PA0936].
- R-3-hydroxypalmitoyl-acyl-carrierprotein- <=> H2O + (2E)-Hexadecenoyl-[acp] in the cytoplasm. (3R)-3-Hydroxypalmitoyl-[acyl-carrier-protein] hydro-lyase (EC 2.3.1.85, 2.3.1.86, 4.2.1.61), encoded by fabZ [PA3645].
- H+ + NADPH + (2E)-Hexadecenoyl-[acp] => NADP + hexadecanoyl-acp in the cytoplasm. Hexadecanoyl-[acyl-carrier protein:malonyl-CoA (EC 1.3.1.10, 2.3.1.85), encoded by PA1470.
- NADH + H+ + (2E)-Hexadecenoyl-[acp] => NAD + hexadecanoyl-acp in the cytoplasm. Hexadecanoyl-[acyl-carrier protein]:malonyl-CoA (EC 1.3.1.9, 2.3.1.86), encoded by fabI [PA1806].
- HMA <=> H2O + (2E)-Tetradecenoyl-[acp] in the cytoplasm. (3R)-3-Hydroxypalmitoyl-[acyl-carrier-protein] hydro-lyase (EC 2.3.1.85, 2.3.1.86, 4.2.1.61), encoded by fabZ [PA3645].
- H+ + NADPH + (2E)-Tetradecenoyl-[acp] => NADP + Myristoyl-ACP in the cytoplasm. Tetradecanoyl-[acyl-carrier protein]:malonyl-CoA (EC 1.3.1.10, 2.3.1.85), encoded by PA1470.
- NADH + H+ + (2E)-Tetradecenoyl-[acp] => NAD + Myristoyl-ACP in the cytoplasm. Tetradecanoyl-[acyl-carrier protein]:malonyl-CoA (EC 1.3.1.9, 2.3.1.86), encoded by fabI [PA1806].
- ATP + H2CO3 + Holo-[carboxylase] <=> H+ + Phosphate + ADP + Carboxybiotin-carboxyl-carrier protein in the cytoplasm. Biotin carboxylase (EC 6.3.4.14), encoded by accC [PA4848].

Genes: PA1470, fabA, fabI, fabG, fadH1, fadH2, fabH2, fabF2, fabF1, fabZ, lptA, PA2537, cdsA, PA2536, lpxO1, lpxO2, PA5174, fabB, fabD, pssA, accC